Pentose and glucuronate interconversions in Staphylococcus aureus M0531
Subsystem of AGORA2 Staphylococcus aureus M0531, a genome-scale metabolic model of Staphylococcus aureus M0531, version 2.01. It holds 3 reactions and 3 genes.

1. L-arabinitol:NADP oxidoreductase, EC 1.1.1.21
   L-arabinitol + NADP+ <-> L-arabinose + H+ + NADPH  (cytosol)
   Genes: U1O_RS10310 or U1O_RS05065

2. L-ribulose-5-phosphate 3-epimerase, EC 5.1.3.22, 5.-.-.-
   L-Ribulose 5-phosphate <-> L-Xylulose 5-phosphate  (cytosol)
   Genes: 1158683.3.634_38.peg

3. UDPglucoseNAD+ oxidoreductase, EC 1.1.1.22
   H2O + 2 NAD+ + UDPglucose <-> 3 H+ + 2 NADH + UDP-D-glucuronate  (cytosol)

Genes: U1O_RS10310, U1O_RS05065, 1158683.3.634_38.peg